Glutathione metabolism in Brachyspira pilosicoli P43 6 78
Subsystem of AGORA2 Brachyspira pilosicoli P43 6 78, a genome-scale metabolic model of Brachyspira pilosicoli P43 6 78, version 2.01. It holds 12 reactions and 15 genes.

1. (5-Glutamyl)-peptide:amino-acid 5-glutamyltransferase, EC 2.3.2.2
   L-3-Cyanoalanine + L-glutamate + H+ <=> gamma-Glutamyl-beta-cyanoalanine + H2O  (cytosol)
   Genes: BPP43_RS01640

2. (5-Glutamyl)-peptide:amino-acid 5-glutamyltransferase, EC 2.3.2.2
   L-3-Cyanoalanine + L-glutamate + 2 H+ => gamma-Glutamyl-3-aminopropiononitrile + CO2 + H2O  (cytosol)
   Genes: BPP43_RS01640

3. Alanyl Aminopeptidase (Cys-Gly), EC 3.4.11.1, 3.4.11.2, 3.4.11.23, 3.4.13.-, 3.4.13.18
   L-cysteinylglycine + H2O => L-cysteine + Glycine  (cytosol)
   Genes: (BPP43_RS10670 or BPP43_RS08285) or BPP43_RS08860 or BPP43_RS02160 or BPP43_RS06715

4. Glutathione:poly(4-glutamyl-cysteinyl)glycine 4-glutamylcysteinyltransferase
   (gamma-Glutamylcysteine)n-glycine + Reduced glutathione <=> [Glu(-Cys)]n+1-Gly + Glycine  (cytosol)
   Genes: WP_015273968.1

5. Gamma-glutamyltransferase, EC 2.3.2.2
   L-cysteinylglycine + L-glutamate => Reduced glutathione + H2O  (cytosol)
   Genes: BPP43_RS01640

6. glutathione:NADP+ oxidoreductase (CoA-acylating)
   CoA + Reduced glutathione + NADP+ <=> CoA-glutathione + NADPH  (cytosol)
   Genes: WP_015274522.1 or BPP43_RS09580

7. RX:glutathione R-transferase
   Reduced glutathione + (1R,2S)-Naphthalene epoxide <=> (1R)-Hydroxy-(2R)-glutathionyl-1,2-dihydronaphthalene + H+  (cytosol)
   Genes: BPP43_RS05670 or WP_013244747.1

8. Glutathione: 15-HPETE oxidoreductase
   15(S)-HPETE(1-) + 2 Reduced glutathione <=> Oxidized glutathione + H2O + (15S)-15-Hydroxy-5,8,11-cis-13-trans-eicosatetraenoate  (cytosol)
   Genes: WP_013244993.1 or WP_013244992.1 or BPP43_RS04465

9. Glutathione S-transferase
   Reduced glutathione + Nitrile <=> hydrogen cyanide + H+ + R-S-Glutathione  (cytosol)
   Genes: WP_013244747.1 or BPP43_RS05670

10. RX:glutathione R-transferase
   (1S,2R)-Naphthalene 1,2-Oxide + Reduced glutathione <=> (1R)-Glutathionyl-(2R)-hydroxy-1,2-dihydronaphthalene  (cytosol)
   Genes: BPP43_RS05670 or WP_013244747.1

11. Glutathione Peroxidase, EC 1.11.1.9
   2 Reduced glutathione + Hydrogen peroxide => Oxidized glutathione + 2 H2O  (cytosol)
   Genes: (BPP43_RS04465 or WP_013244993.1 or WP_013244992.1) or (WP_013244993.1 or WP_013244992.1 or BPP43_RS04465)

12. trypanothione:hydroperoxide oxidoreductase
   N1,N8-Bis(glutathionyl)spermidine + Hydroperoxide <=> H2O + ROH + Trypanothione disulfide  (cytosol)
   Genes: WP_014932156.1